Protein export - Streptococcus gallolyticus subsp. gallolyticus ATCC 43143
KEGG pathway sgt03060
Organism: Streptococcus gallolyticus subsp. gallolyticus ATCC 43143 (Prokaryotes > Bacteria > Bacilli > Streptococcus)
Genes are placed on KEGG's reference pathway by orthology. The organism may not use every step.
Class: Genetic Information Processing > Folding, sorting and degradation

[Genes]
  secY (SGGB_0070): preprotein translocase SecY subunit [K03076]
  secE (SGGB_0129): preprotein translocase SecE subunit [K03073]
  secG (SGGB_1639): preprotein translocase SecG subunit [K03075]
  yajC (SGGB_0246): preprotein translocase YajC subunit [K03210]
  yidC1 (SGGB_1801): preprotein translocase YidC subunit [K03217]
  yidC2 (SGGB_2060): preprotein translocase YidC subunit [K03217]
  secA (SGGB_1874): preprotein translocase SecA subunit [K03070; EC 7.4.2.8]
  ffh (SGGB_1069): signal recognition particle, subunit SRP54/Ffh [K03106; EC 3.6.5.4]
  ftsY (SGGB_1542): signal recognition particle receptor [K03110]
  sipA (SGGB_0980): signal peptidase I [K03100; EC 3.4.21.89]
  sipB (SGGB_1932): signal peptidase I [K03100; EC 3.4.21.89]
  lspA (SGGB_1334): signal peptidase II [K03101; EC 3.4.23.36]
